Transport in Enterococcus sulfureus
Subsystem of 1356.0 (lanl/friendlyNets), a genome-scale metabolic model of Enterococcus sulfureus. It holds 103 reactions and 137 genes.
The model file names no subsystems; reactions are grouped by the subsystem or pathway that their identifiers have in BiGG, VMH, KEGG or MetaCyc, so a group may be only a fragment of its pathway.

1. ADNt2r
   H+ [extracellular space] + Adenosine [extracellular space] <=> Adenosine [cytosol] + H+ [cytosol]
   Genes: EOT47660.1

2. nitrite transport in via proton symport, reversible
   Nitrite [extracellular space] + H+ [extracellular space] <=> Nitrite [cytosol] + H+ [cytosol]
   Genes: EOT46354.1

3. hydrogenase (ubiquinone-8: 2 protons) (periplasm), EC 1.18.99.1
   H2 [cytosol] + Ubiquinone-8 [cytosol] + 2 H+ [cytosol] => Ubiquinol-8 [cytosol] + 2 H+ [extracellular space]
   Genes: EOT46575.1

4. L-methionine R-oxide transport via ABC system
   L-methionine R-oxide [extracellular space] + H2O [cytosol] + ATP [cytosol] => L-methionine R-oxide [cytosol] + ADP [cytosol] + Phosphate [cytosol] + H+ [cytosol]
   Genes: (EOT48717.1 or EOT46450.1 or EOT51487.1) and (EOT51486.1 or EOT46449.1 or EOT48716.1)

5. Lead (Pb+2) ABC transporter
   Pb [cytosol] + H2O [cytosol] + ATP [cytosol] => Pb [extracellular space] + ADP [cytosol] + Phosphate [cytosol] + H+ [cytosol]
   Genes: EOT45903.1 or EOT45802.1 or EOT45334.1

6. glycine transport in/out via proton symport, EC 2.A.3.1.-
   Glycine [extracellular space] + H+ [extracellular space] <=> Glycine [cytosol] + H+ [cytosol]
   Genes: EOT49378.1

7. deoxyuridine transport in via proton symport (periplasm)
   Deoxyuridine [extracellular space] + H+ [extracellular space] <=> Deoxyuridine [cytosol] + H+ [cytosol]
   Genes: EOT47660.1

8. salicin transport via PEP:Pyr PTS
   Phosphoenolpyruvate [cytosol] + Salicin [extracellular space] <=> Salicin-6P [cytosol] + Pyruvate [cytosol]
   Genes: EOT46988.1

9. D-glucosamine transport via PEP:Pyr PTS
   GLUM [extracellular space] + Phosphoenolpyruvate [cytosol] <=> D-Glucosamine phosphate [cytosol] + Pyruvate [cytosol]
   Genes: EOT46988.1

10. D-fructose transport via PEP:Pyr PTS
   D-Fructose [extracellular space] + Phosphoenolpyruvate [cytosol] <=> D-fructose-1-phosphate [cytosol] + Pyruvate [cytosol]
   Genes: EOT46988.1 or EOT47786.1 or EOT47786.1 or EOT47786.1

11. mannitol transport via PEP:Pyr PTS
   D-Mannitol [extracellular space] + Phosphoenolpyruvate [cytosol] <=> D-mannitol-1-phosphate [cytosol] + Pyruvate [cytosol]
   Genes: EOT46988.1

12. maltose transport via PEP:Pyr PTS
   Maltose [extracellular space] + Phosphoenolpyruvate [cytosol] <=> maltose-6-phosphate [cytosol] + Pyruvate [cytosol]
   Genes: EOT45911.1 or EOT46988.1 or EOT45911.1 or EOT45911.1

13. sucrose transport via PEP:Pyr PTS
   Sucrose [extracellular space] + Phosphoenolpyruvate [cytosol] <=> 6-Phosphosucrose [cytosol] + Pyruvate [cytosol]
   Genes: EOT46988.1 or EOT45524.1 or EOT45891.1 or EOT45524.1 or EOT45891.1 or EOT45524.1

14. Galactitol transport via PEP:Pyr PTS
   Dulcose [extracellular space] + Phosphoenolpyruvate [cytosol] <=> Galactitol 1-phosphate [cytosol] + Pyruvate [cytosol]
   Genes: EOT46988.1 or EOT45916.1

15. N-Acetyl-D-glucosamine transport via PEP:Pyr PTS
   N-Acetyl-D-glucosamine [extracellular space] + Phosphoenolpyruvate [cytosol] <=> Pyruvate [cytosol] + N-Acetyl-D-glucosamine 6-phosphate [cytosol]
   Genes: EOT46988.1

16. arbutin transport via PEP:Pyr PTS
   Ursin [extracellular space] + Phosphoenolpyruvate [cytosol] <=> Arbutin-6P [cytosol] + Pyruvate [cytosol]
   Genes: EOT46988.1

17. D-sorbitol transport via PEP:Pyr PTS (periplasm)
   Sorbitol [extracellular space] + Phosphoenolpyruvate [cytosol] <=> Sorbitol 6-phosphate [cytosol] + Pyruvate [cytosol]
   Genes: EOT46988.1

18. D-mannose transport via PEP:Pyr PTS
   D-Mannose [extracellular space] + Phosphoenolpyruvate [cytosol] <=> D-mannose-6-phosphate [cytosol] + Pyruvate [cytosol]
   Genes: EOT51388.1 or EOT51389.1 or EOT51390.1 or EOT51391.1 or EOT51390.1 or EOT51391.1 or (EOT46988.1 and EOT49363.1 and EOT49363.1)

19. D-glucose transport via PEP:Pyr PTS
   D-Glucose [extracellular space] + Phosphoenolpyruvate [cytosol] <=> Pyruvate [cytosol] + D-glucose-6-phosphate [cytosol]
   Genes: EOT46989.1 or EOT45911.1 or EOT46988.1 or EOT45911.1 or EOT45911.1

20. trehalose transport via PEP:Pyr PTS
   TRHL [extracellular space] + Phosphoenolpyruvate [cytosol] <=> Pyruvate [cytosol] + Trehalose 6-phosphate [cytosol]
   Genes: EOT46988.1 or EOT45846.1 or EOT46519.1 or EOT45846.1 or EOT46519.1 or EOT45846.1

21. cellobiose transport via PEP:Pyr PTS
   CELB [extracellular space] + Phosphoenolpyruvate [cytosol] <=> Pyruvate [cytosol] + cellobiose 6-phoshate [cytosol]
   Genes: EOT47068.1 or EOT45557.1 or EOT46601.1 or EOT48567.1 or EOT48565.1 or EOT45556.1 or EOT46599.1 or EOT49416.1 or EOT46597.1 or EOT49390.1 or EOT49563.1 or EOT48566.1

22. Cadmium-translocating P-type ATPase, EC 3.6.3.3, 3.6.3.46, 3.A.3.-.-
   Cd2+ [cytosol] + H2O [cytosol] + ATP [cytosol] => Cd2+ [extracellular space] + ADP [cytosol] + Phosphate [cytosol] + H+ [cytosol]
   Genes: EOT45903.1 or EOT45802.1 or EOT45334.1

23. Cob(1)alamin transport via ABC system (periplasm), EC 3.6.3.33
   Cbl [extracellular space] + H2O [cytosol] + ATP [cytosol] => Cbl [cytosol] + ADP [cytosol] + Phosphate [cytosol] + H+ [cytosol]
   Genes: EOT49413.1 or EOT49412.1 or EOT49411.1

24. INSt2r
   Inosine [extracellular space] + H+ [extracellular space] <=> H+ [cytosol] + Inosine [cytosol]
   Genes: EOT47660.1

25. Transport of cytidine, extracellular
   Cytidine [extracellular space] + H+ [extracellular space] <=> H+ [cytosol] + Cytidine [cytosol]
   Genes: EOT47660.1

26. nonpolar-amino-acid-transporting ATPase, EC 3.6.3.22
   L-Leucine [extracellular space] + H2O [cytosol] + ATP [cytosol] => L-Leucine [cytosol] + ADP [cytosol] + Phosphate [cytosol] + H+ [cytosol]
   Genes: EOT47077.1 or EOT47078.1 or EOT47074.1 or EOT47076.1 or EOT47075.1

27. Transport of thymidine, extracellular
   Thymidine [extracellular space] + H+ [extracellular space] <=> Thymidine [cytosol] + H+ [cytosol]
   Genes: EOT47660.1

28. oligopeptide-transporting ATPase, EC 3.6.3.23, 3.A.1.5.-
   Cys-Gly [extracellular space] + H2O [cytosol] + ATP [cytosol] => Cys-Gly [cytosol] + ADP [cytosol] + Phosphate [cytosol] + H+ [cytosol]
   Genes: EOT48740.1 or EOT48741.1

29. Ammonia transport via diffusion
   NH3 [extracellular space] <=> NH3 [cytosol]
   Genes: EOT46526.1

30. arginine/ornithine antiporter (periplasm)
   L-Arginine [extracellular space] + Ornithine [cytosol] <=> Ornithine [extracellular space] + L-Arginine [cytosol]
   Genes: EOT47687.1

31. potassium irreversible transport via proton symporter, EC 2.A.37.-.-
   K+ [extracellular space] + H+ [extracellular space] <=> K+ [cytosol] + H+ [cytosol]
   Genes: EOT47963.1

32. phosphate-transporting ATPase, EC 3.6.3.27, 3.A.1.7.-, 7.3.2.1
   Phosphate [extracellular space] + H2O [cytosol] + ATP [cytosol] => ADP [cytosol] + 2 Phosphate [cytosol] + H+ [cytosol]
   Genes: EOT47971.1 or EOT47972.1 or EOT45945.1 or EOT49482.1 or EOT45323.1 or EOT48607.1 or EOT51431.1 or EOT49429.1 or EOT49356.1 or EOT45879.1 or EOT47537.1 or EOT45951.1 or EOT47970.1 or EOT47969.1 or EOT51343.1 or EOT47968.1

33. nonpolar-amino-acid-transporting ATPase, EC 3.6.3.22
   L-Methionine [extracellular space] + H2O [cytosol] + ATP [cytosol] => ADP [cytosol] + Phosphate [cytosol] + L-Methionine [cytosol] + H+ [cytosol]
   Genes: EOT48718.1 or EOT46451.1 or EOT51488.1 or EOT47733.1 or ((EOT48717.1 or EOT46450.1 or EOT51487.1) and (EOT51486.1 or EOT46449.1 or EOT48716.1))

34. cytochrome oxidase bo3 (ubiquinol-8: 2.5 protons)
   0.5 O2 [cytosol] + 2.5 H+ [cytosol] + Ubiquinol-8 [cytosol] => H2O [cytosol] + 2.5 H+ [extracellular space] + Ubiquinone-8 [cytosol]
   Genes: EOT46574.1 and EOT46575.1

35. Transport of deoxyadenosine, extracellular
   Deoxyadenosine [extracellular space] + H+ [extracellular space] <=> Deoxyadenosine [cytosol] + H+ [cytosol]
   Genes: EOT47660.1

36. Choline ABC transport
   Choline sulfate [extracellular space] + H2O [cytosol] + ATP [cytosol] => Choline sulfate [cytosol] + ADP [cytosol] + Phosphate [cytosol] + H+ [cytosol]
   Genes: EOT47548.1

37. zinc transport via ABC system, EC 3.A.1.15.-, 7.2.2.s
   Zn2+ [extracellular space] + H2O [cytosol] + ATP [cytosol] => Zn2+ [cytosol] + ADP [cytosol] + Phosphate [cytosol] + H+ [cytosol]
   Genes: EOT46611.1 or EOT46591.1 or EOT46610.1 or EOT46609.1

38. choline transport via ABC system
   Choline [extracellular space] + H2O [cytosol] + ATP [cytosol] => ADP [cytosol] + Phosphate [cytosol] + H+ [cytosol] + Choline [cytosol]
   Genes: EOT47550.1 or EOT47549.1 or EOT47551.1 or EOT47548.1

39. Uridine permease
   Uridine [extracellular space] + H+ [extracellular space] <=> H+ [cytosol] + Uridine [cytosol]
   Genes: EOT47660.1

40. Transport of deoxycytidine, extracellular
   Deoxycytidine [extracellular space] + H+ [extracellular space] <=> H+ [cytosol] + Deoxycytidine [cytosol]
   Genes: EOT47660.1

41. D-serine transport via proton symport, EC 2.A.3.1.-
   D-Serine [extracellular space] + H+ [extracellular space] <=> D-Serine [cytosol] + H+ [cytosol]
   Genes: EOT49378.1

42. 4-aminobutyrate/glutamate antiport (periplasm)
   L-Glutamate [extracellular space] + GABA [cytosol] <=> GABA [extracellular space] + L-Glutamate [cytosol]
   Genes: EOT45321.1 or EOT48596.1

43. spermidine transport via ABC system, EC 3.6.3.31
   Spermidine [extracellular space] + H2O [cytosol] + ATP [cytosol] => Spermidine [cytosol] + ADP [cytosol] + Phosphate [cytosol] + H+ [cytosol]
   Genes: EOT47165.1 or EOT47167.1 or EOT47164.1 or EOT47166.1

44. SERt2, EC 2.A.42.-.-
   L-Serine [extracellular space] + H+ [extracellular space] <=> L-Serine [cytosol] + H+ [cytosol]
   Genes: EOT49378.1

45. ferrichrome transport via ABC system
   Ferrichrome [extracellular space] + H2O [cytosol] + ATP [cytosol] => Ferrichrome [cytosol] + ADP [cytosol] + Phosphate [cytosol] + H+ [cytosol]
   Genes: EOT46457.1 and EOT46460.1

46. D-methionine transport via ABC system, EC 7.4.2.j
   D-Methionine [extracellular space] + H2O [cytosol] + ATP [cytosol] => D-Methionine [cytosol] + ADP [cytosol] + Phosphate [cytosol] + H+ [cytosol]
   Genes: (EOT48717.1 or EOT46450.1 or EOT51487.1) and (EOT51486.1 or EOT46449.1 or EOT48716.1)

47. Butyro-betaine ABC transport
   Butyro-betaine [extracellular space] + H2O [cytosol] + ATP [cytosol] => Butyro-betaine [cytosol] + ADP [cytosol] + Phosphate [cytosol] + H+ [cytosol]
   Genes: EOT49575.1 and EOT49575.1 and EOT49576.1

48. Gly-Cys ABC transporters, EC 3.A.1.5.-
   Gly-Cys [extracellular space] + H2O [cytosol] + ATP [cytosol] => ADP [cytosol] + Phosphate [cytosol] + H+ [cytosol] + Gly-Cys [cytosol]
   Genes: EOT46375.1 or EOT49472.1 or EOT46374.1 or EOT48738.1 or EOT49471.1

49. deoxyguanosine transport in via proton symport (periplasm)
   Deoxyguanosine [extracellular space] + H+ [extracellular space] <=> H+ [cytosol] + Deoxyguanosine [cytosol]
   Genes: EOT47660.1

50. putrescine transport via ABC system, EC 3.6.3.31
   Putrescine [extracellular space] + H2O [cytosol] + ATP [cytosol] => Putrescine [cytosol] + ADP [cytosol] + Phosphate [cytosol] + H+ [cytosol]
   Genes: EOT47165.1 or EOT47167.1 or EOT47164.1 or EOT47166.1

51. Xanthine ion-coupled transport, EC 2.A.40.-.-
   XAN [extracellular space] + H+ [extracellular space] <=> H+ [cytosol] + XAN [cytosol]
   Genes: EOT45568.1 or EOT47544.1

52. riboflavin transport in via proton symport
   Riboflavin [extracellular space] + H+ [extracellular space] <=> H+ [cytosol] + Riboflavin [cytosol]
   Genes: EOT47990.1

53. deoxyinosine transport in via proton symport (periplasm)
   Deoxyinosine [extracellular space] + H+ [extracellular space] <=> Deoxyinosine [cytosol] + H+ [cytosol]
   Genes: EOT47660.1

54. D-alanine transport via proton symport, EC 2.A.3.1.-
   D-Alanine [extracellular space] + H+ [extracellular space] <=> H+ [cytosol] + D-Alanine [cytosol]
   Genes: EOT49378.1 or EOT49378.1

55. K(+)-importing ATPase, EC 3.6.3.10, 3.6.3.12, 7.2.2.d
   H2O [cytosol] + ATP [cytosol] + K+ [extracellular space] => ADP [cytosol] + Phosphate [cytosol] + H+ [cytosol] + K+ [cytosol]
   Genes: EOT48581.1 or EOT48580.1 or EOT48582.1

56. Maltose-ABC transport, EC 3.6.3.18, 3.6.3.19, 3.A.1.1.-
   H2O [cytosol] + ATP [cytosol] + Maltose [extracellular space] => ADP [cytosol] + Phosphate [cytosol] + H+ [cytosol] + Maltose [cytosol]
   Genes: EOT45516.1 or EOT45537.1 or EOT45539.1 or EOT45514.1 or EOT45538.1 or EOT45515.1 or EOT45529.1 or EOT49341.1 or EOT49406.1 or EOT49340.1 or EOT49405.1

57. Glycine betaine transport via ABC system, EC 3.A.1.12.-
   BET [extracellular space] + H2O [cytosol] + ATP [cytosol] => BET [cytosol] + ADP [cytosol] + Phosphate [cytosol] + H+ [cytosol]
   Genes: EOT49576.1 or EOT46943.1 or EOT46942.1 or EOT46942.1 or EOT47244.1 or (EOT49575.1 and EOT49575.1 and EOT49576.1)

58. Proton sodium antiport
   Na+ [extracellular space] + H+ [cytosol] <=> Na+ [cytosol] + H+ [extracellular space]
   Genes: EOT47499.1 or EOT49409.1 or EOT47499.1 or EOT49409.1 or EOT45824.1

59. nonpolar-amino-acid-transporting ATPase, EC 3.6.3.22
   L-Proline [extracellular space] + H2O [cytosol] + ATP [cytosol] => ADP [cytosol] + Phosphate [cytosol] + H+ [cytosol] + L-Proline [cytosol]
   Genes: EOT47244.1

60. manganese transport in via proton symport, EC 2.A.55.-.-
   Mn2+ [extracellular space] + H+ [extracellular space] => Mn2+ [cytosol] + H+ [cytosol]
   Genes: EOT45551.1

61. cobalt (Co+2) transport via diffusion (extracellular to periplasm)
   Co2+ [cytosol] <=> Co2+ [extracellular space]
   Genes: EOT48554.1 or EOT51376.1

62. arsenobetaine transport in via ABC system
   ARSENOBETAINE [extracellular space] + H2O [cytosol] + ATP [cytosol] => ARSENOBETAINE [cytosol] + ADP [cytosol] + Phosphate [cytosol] + H+ [cytosol]
   Genes: EOT49575.1 and EOT49575.1 and EOT49576.1

63. L-methionine S-oxide transport via ABC system
   L-Methionine S-oxide [extracellular space] + H2O [cytosol] + ATP [cytosol] => ADP [cytosol] + Phosphate [cytosol] + H+ [cytosol] + L-Methionine S-oxide [cytosol]
   Genes: (EOT48717.1 or EOT46450.1 or EOT51487.1) and (EOT51486.1 or EOT46449.1 or EOT48716.1)

64. Mercury (Hg+2) ABC transporter (periplasm)
   Hg2+ [cytosol] + H2O [cytosol] + ATP [cytosol] => Hg2+ [extracellular space] + ADP [cytosol] + Phosphate [cytosol] + H+ [cytosol]
   Genes: EOT45903.1 or EOT45802.1 or EOT45334.1

65. cytochrome oxidase bd (menaquinol-8: 2 protons) (periplasm)
   0.5 O2 [cytosol] + 2 H+ [cytosol] + Menaquinol 8 [cytosol] => H2O [cytosol] + 2 H+ [extracellular space] + Menaquinone 8 [cytosol]
   Genes: EOT46575.1 or EOT46574.1

66. monosaccharide-transporting ATPase, EC 3.6.3.17
   D-Ribose [extracellular space] + H2O [cytosol] + ATP [cytosol] => ADP [cytosol] + Phosphate [cytosol] + H+ [cytosol] + D-Ribose [cytosol]
   Genes: EOT49524.1 or EOT49525.1

67. Crotono-betaine ABC transport
   crotonobetaine [extracellular space] + H2O [cytosol] + ATP [cytosol] => crotonobetaine [cytosol] + ADP [cytosol] + Phosphate [cytosol] + H+ [cytosol]
   Genes: EOT49575.1 and EOT49575.1 and EOT49576.1

68. sulfate transport in via proton symport, EC 2.A.53.-.-
   Sulfate [extracellular space] + H+ [extracellular space] <=> Sulfate [cytosol] + H+ [cytosol]
   Genes: EOT47604.1

69. nonpolar-amino-acid-transporting ATPase, EC 3.6.3.22
   L-Isoleucine [extracellular space] + H2O [cytosol] + ATP [cytosol] => ADP [cytosol] + Phosphate [cytosol] + H+ [cytosol] + L-Isoleucine [cytosol]
   Genes: EOT47078.1 or EOT47074.1 or EOT47076.1 or EOT47075.1 or EOT47077.1

70. Biotin ABC transporter
   BIOT [extracellular space] + H2O [cytosol] + ATP [cytosol] => ADP [cytosol] + Phosphate [cytosol] + H+ [cytosol] + BIOT [cytosol]
   Genes: EOT46997.1

71. ABC-type manganese permease complex, EC 3.6.3.35, 3.A.1.15.-, 7.2.2.c
   H2O [cytosol] + ATP [cytosol] + Mn2+ [extracellular space] => ADP [cytosol] + Phosphate [cytosol] + Mn2+ [cytosol] + H+ [cytosol]
   Genes: EOT49350.1 and EOT49349.1

72. Vitamin ABC transport
   Vitamin B12 [extracellular space] + H2O [cytosol] + ATP [cytosol] => Vitamin B12 [cytosol] + ADP [cytosol] + Phosphate [cytosol] + H+ [cytosol]
   Genes: EOT49413.1 or EOT49412.1 or EOT49411.1

73. Uracil permease, EC 2.A.40.-.-
   Uracil [extracellular space] + H+ [extracellular space] <=> H+ [cytosol] + Uracil [cytosol]
   Genes: EOT47635.1 or EOT47635.1

74. ATP phosphohydrolase (polar-amino-acid-importing), EC 3.6.3.21, 7.4.2.1
   L-Glutamine [extracellular space] + H2O [cytosol] + ATP [cytosol] => ADP [cytosol] + Phosphate [cytosol] + L-Glutamine [cytosol] + H+ [cytosol]
   Genes: EOT47715.1 or EOT46933.1 or EOT46933.1

75. nonpolar-amino-acid-transporting ATPase, EC 3.6.3.22
   L-Valine [extracellular space] + H2O [cytosol] + ATP [cytosol] => ADP [cytosol] + Phosphate [cytosol] + H+ [cytosol] + L-Valine [cytosol]
   Genes: EOT47078.1 or EOT47074.1 or EOT47076.1 or EOT47075.1 or EOT47077.1

76. Potassium uptake, EC 1.A.1.-.-
   K+ [extracellular space] <=> K+ [cytosol]
   Genes: EOT47708.1

77. L-cystine transport via ABC system, EC 3.A.1.3.-
   L-Cystine [extracellular space] + H2O [cytosol] + ATP [cytosol] <=> L-Cystine [cytosol] + ADP [cytosol] + Phosphate [cytosol] + H+ [cytosol]
   Genes: EOT45809.1 or EOT47734.1

78. Adenosylcobalamin transport via ABC system (periplasm), EC 3.6.3.33
   Calomide [extracellular space] + H2O [cytosol] + ATP [cytosol] => Calomide [cytosol] + ADP [cytosol] + Phosphate [cytosol] + H+ [cytosol]
   Genes: EOT49411.1 or EOT49413.1 or EOT49412.1

79. D-alanyl-D-alanine (DalaDala) transport via ABC system (periplasm), EC 3.6.3.23
   Ala-Ala [extracellular space] + H2O [cytosol] + ATP [cytosol] => ADP [cytosol] + Phosphate [cytosol] + H+ [cytosol] + Ala-Ala [cytosol]
   Genes: EOT48740.1 or EOT48741.1

80. Chloride/proton antiport
   2 Cl- [extracellular space] + H+ [cytosol] <=> 2 Cl- [cytosol] + H+ [extracellular space]
   Genes: EOT47775.1

81. H2Ot5
   H2O [cytosol] => H2O [extracellular space]

82. ATP phosphohydrolase (ferric-ion-transporting), EC 3.6.3.30, 7.2.2.e
   fe3 [extracellular space] + H2O [cytosol] + ATP [cytosol] => fe3 [cytosol] + ADP [cytosol] + Phosphate [cytosol] + H+ [cytosol]

83. O2 transport via diffusion
   O2 [extracellular space] <=> O2 [cytosol]

84. CO2 transporter via diffusion
   CO2 [extracellular space] <=> CO2 [cytosol]

85. calcium transport in/out via proton antiporter, EC 2.A.19.-.-
   Ca2+ [extracellular space] + H+ [cytosol] => Ca2+ [cytosol] + H+ [extracellular space]

86. Transport of 7,8-diaminononanoate, extracellular
   7-8-Diaminononanoate [cytosol] + H+ [cytosol] => H+ [extracellular space] + 7-8-Diaminononanoate [extracellular space]

87. Pantothenate sodium symporter (periplasm)
   PAN [extracellular space] + Na+ [extracellular space] => PAN [cytosol] + Na+ [cytosol]

88. Heme transport via ABC system
   H2O [cytosol] + ATP [cytosol] + Heme [extracellular space] => ADP [cytosol] + Phosphate [cytosol] + Heme [cytosol] + H+ [cytosol]

89. Thiamine transporter
   H+ [extracellular space] + Thiamin [extracellular space] => H+ [cytosol] + Thiamin [cytosol]

90. folate transport via proton simport
   H+ [extracellular space] + Folate [extracellular space] => H+ [cytosol] + Folate [cytosol]

91. 2obut transporter (mitochondrial)
   2-Oxobutyrate [cytosol] => 2-Oxobutyrate [extracellular space]

92. 1,2 diacylglycerol transport via flipping (periplasm to cytoplasm, n-C18:0)
   1,2-Diacyl-sn-glycerol dioctadecanoyl [extracellular space] => 1,2-Diacyl-sn-glycerol dioctadecanoyl [cytosol]

93. TRANS-RXNBWI-115525
   H+ [cytosol] + fe3 [extracellular space] => H+ [extracellular space] + fe3 [cytosol]

94. Transport of Fe2+
   H+ [extracellular space] + Fe2+ [extracellular space] => H+ [cytosol] + Fe2+ [cytosol]

95. Copper transport via ABC system
   Cu2+ [extracellular space] + H2O [cytosol] + ATP [cytosol] => Cu2+ [cytosol] + ADP [cytosol] + Phosphate [cytosol] + H+ [cytosol]
   Genes: EOT45903.1 or EOT45802.1 or EOT45334.1

96. Copper-transporting ATPase, EC 3.6.3.-, 3.6.3.4, 3.A.3.-.-
   H2O [cytosol] + ATP [cytosol] + Cu2+ [cytosol] => ADP [cytosol] + Phosphate [cytosol] + Cu2+ [extracellular space] + H+ [cytosol]
   Genes: EOT45903.1 or EOT45802.1 or EOT45334.1

97. formate transport in via proton symport
   Formate [extracellular space] + H+ [extracellular space] <=> Formate [cytosol] + H+ [cytosol]
   Genes: EOT48594.1

98. TRANS-RXN-213.ce
   Oxalate [extracellular space] + Formate [cytosol] <=> Formate [extracellular space] + Oxalate [cytosol]
   Genes: EOT46467.1

99. magnesium transport in/out via permease (no H+), EC 1.A.35.-.-
   Mg [cytosol] <=> Mg [extracellular space]
   Genes: EOT48554.1 or EOT51376.1

100. Mg2+-importing ATPase, EC 3.6.3.2, 7.2.2.m
   H2O [cytosol] + ATP [cytosol] + Mg [extracellular space] => ADP [cytosol] + Phosphate [cytosol] + H+ [cytosol] + Mg [cytosol]

101. magnesium (Mg+2) transport in/out via proton antiport (periplasm)
   2 H+ [cytosol] + Mg [extracellular space] => 2 H+ [extracellular space] + Mg [cytosol]

102. cytochrome-aa oxidase (2 protons translocated)
   cytochrome-aa-red [cytosol] + 0.5 O2 [cytosol] + 4 H+ [cytosol] => cytochrome-aa-ox [cytosol] + H2O [cytosol] + 2 H+ [extracellular space]

103. cytochrome-aa reductase (menaquinol: 2 protons)
   Menaquinol 8 [cytosol] + cytochrome-aa-ox [cytosol] => 2 H+ [extracellular space] + Menaquinone 8 [cytosol] + cytochrome-aa-red [cytosol]

Genes: EOT47660.1, EOT46354.1, EOT46575.1, EOT48717.1, EOT46450.1, EOT51487.1, EOT51486.1, EOT46449.1, EOT48716.1, EOT45903.1, EOT45802.1, EOT45334.1, EOT49378.1, EOT46988.1, EOT49413.1, EOT49412.1, EOT49411.1, EOT47786.1, EOT47077.1, EOT47078.1, EOT47074.1, EOT47076.1, EOT47075.1, EOT48740.1, EOT48741.1, EOT46526.1, EOT47687.1, EOT45911.1, EOT47963.1, EOT47971.1, EOT47972.1, EOT45945.1, EOT49482.1, EOT45323.1, EOT48607.1, EOT51431.1, EOT49429.1, EOT49356.1, EOT45879.1, EOT47537.1, EOT45951.1, EOT47970.1, EOT47969.1, EOT51343.1, EOT47968.1, EOT48718.1, EOT46451.1, EOT51488.1, EOT47733.1, EOT46574.1, EOT47548.1, EOT46611.1, EOT46591.1, EOT46610.1, EOT46609.1, EOT47550.1, EOT47549.1, EOT47551.1, EOT45524.1, EOT45891.1, EOT45916.1, EOT45321.1, EOT48596.1, EOT47165.1, EOT47167.1, EOT47164.1, EOT47166.1, EOT46457.1, EOT46460.1, EOT49575.1, EOT49576.1, EOT46375.1, EOT49472.1, EOT46374.1, EOT48738.1, EOT49471.1, EOT45568.1, EOT47544.1, EOT47990.1, EOT48581.1, EOT48580.1, EOT48582.1, EOT51388.1, EOT51389.1, EOT51390.1, EOT51391.1, EOT49363.1, EOT45516.1, EOT45537.1, EOT45539.1, EOT45514.1, EOT45538.1, EOT45515.1, EOT45529.1, EOT49341.1, EOT49406.1, EOT49340.1, EOT49405.1, EOT46943.1, EOT46942.1, EOT47244.1, EOT48594.1, EOT47499.1, EOT49409.1, EOT45824.1, EOT45551.1, EOT48554.1, EOT51376.1, EOT46989.1, EOT45846.1, EOT46519.1, EOT49524.1, EOT49525.1, EOT47604.1, EOT46997.1, EOT49350.1, EOT49349.1, EOT47635.1, EOT47715.1, EOT46933.1, EOT47708.1, EOT47068.1, EOT45557.1, EOT46601.1, EOT48567.1, EOT48565.1, EOT45556.1, EOT46599.1, EOT49416.1, EOT46597.1, EOT49390.1, EOT49563.1, EOT48566.1, EOT45809.1, EOT47734.1, EOT47775.1, EOT46467.1